Cardiolipin Biosynthesis CL(i-14:0/18:2(9Z,11Z)/i-20:0/24:0) (PW244083)

Organism: Homo sapiens
Category: Metabolic

Description:
Cardiolipin (CL) is an important component of the inner mitochondrial membrane where it constitutes about 20% of the total lipid composition. It is essential for the optimal function of numerous enzymes that are involved in mitochondrial energy metabolism (Wikipedia). Cardiolipin biosynthesis occurs mainly in the mitochondria, but there also exists an alternative synthesis route for CDP-diacylglycerol that takes place in the endoplasmic reticulum. This second route may supplement this pathway. All membrane-localized enzymes are coloured dark green in the image. First, dihydroxyacetone phosphate (or glycerone phosphate) from glycolysis is used by the cytosolic enzyme glycerol-3-phosphate dehydrogenase [NAD(+)] to synthesize sn-glycerol 3-phosphate. Second, the mitochondrial outer membrane enzyme glycerol-3-phosphate acyltransferase esterifies an acyl-group to the sn-1 position of sn-glycerol 3-phosphate to form 1-acyl-sn-glycerol 3-phosphate (lysophosphatidic acid or LPA). Third, the enzyme 1-acyl-sn-glycerol-3-phosphate acyltransferase converts LPA into phosphatidic acid (PA or 1,2-diacyl-sn-glycerol 3-phosphate) by esterifying an acyl-group to the sn-2 position of the glycerol backbone. PA is then transferred to the inner mitochondrial membrane to continue cardiolipin synthesis. Fourth, magnesium-dependent phosphatidate cytidylyltransferase catalyzes the conversion of PA into CDP-diacylglycerol. Fifth, CDP-diacylglycerol--glycerol-3-phosphate 3-phosphatidyltransferase synthesizes phosphatidylglycerophosphate (PGP). Sixth, phosphatidylglycerophosphatase and protein-tyrosine phosphatase dephosphorylates PGP to form phosphatidylglycerol (PG). Last, cardiolipin synthase catalyzes the synthesis of cardiolipin by transferring a phosphatidyl group from a second CDP-diacylglycerol to PG. It requires a divalent metal cation cofactor.

Reactions among these elements:
1. Dihydroxyacetone phosphate + NADH => Glycerol 3-phosphate + NAD; enzyme: Glycerol-3-phosphate dehydrogenase [NAD(+)], cytoplasmic (GPD1)
2. Isotetradecanoyl-CoA + Glycerol 3-phosphate => Coenzyme A + LysoPA(i-14:0/0:0); enzyme: Glycerol-3-phosphate acyltransferase (GPAM)

Proteins:
Glycerol-3-phosphate dehydrogenase [NAD(+)], cytoplasmic (GPD1, P21695); 1-Acyl-sn-glycerol-3-phosphate acyltransferase epsilon (AGPAT5, Q9NUQ2); Phosphatidate cytidylyltransferase 2 (CDS2, O95674); CDP-diacylglycerol--glycerol-3-phosphate 3-phosphatidyltransferase, mitochondrial (PGS1, Q32NB8); Phosphatidylglycerophosphatase and protein-tyrosine phosphatase 1 (PTPMT1, Q8WUK0); Cardiolipin synthase (CRLS1, Q9UJA2); Glycerol-3-phosphate acyltransferase

Genes in the diagram:
GPAM

Metabolites:
(9Z,11Z)-Octadecadienoyl-CoA; CDP-DG(i-14:0/18:2(9Z,11Z)); Coenzyme A; Cytidine monophosphate; Cytidine triphosphate; Dihydroxyacetone phosphate; Glycerol 3-phosphate; Hydrogen Ion; Isotetradecanoyl-CoA; LysoPA(i-14:0/0:0); NAD; NADH; PG(16:0/16:0); Phosphate; Pyrophosphate; Water

References:
PMID 16678169, PMID 21173190, PMID 22409430, PMID 16460752